Glycerolipid metabolism in Lactiplantibacillus plantarum subsp. plantarum
Subsystem of Lactobacillus plantarum subsp. plantarum strain CGMCC 1.557 (Tjmoutinho/Lactobacillus), a genome-scale metabolic model of Lactiplantibacillus plantarum subsp. plantarum. It holds 4 reactions and 10 genes.
The model file names no subsystems; reactions are grouped by the subsystem or pathway that their identifiers have in BiGG, VMH, KEGG or MetaCyc, so a group may be only a fragment of its pathway.

1. ATP:glycerol 3-phosphotransferase, EC 2.7.1.30
   ATP + Glycerol <=> ADP + H+ + Glycerol-3-phosphate  (cytosol)
   Genes: 337330_._9_._peg_._215 or 337330_._9_._peg_._2952

2. Glycerol:NAD+ oxidoreductase, EC 1.1.1.-, 1.1.1.1, 1.1.1.21
   NAD + Glycerol <=> NADH + H+ + D-Glyceraldehyde  (cytosol)
   Genes: 337330_._9_._peg_._2014 or 337330_._9_._peg_._2183 or 337330_._9_._peg_._2603 or 337330_._9_._peg_._2916 or 337330_._9_._peg_._893

3. D-Glyceraldehyde:NAD+ oxidoreductase, EC 1.2.1.3
   H2O + NAD + D-Glyceraldehyde => NADH + 2 H+ + Glycerate  (cytosol)
   Genes: 337330_._9_._peg_._2662

4. propane-1,3-diol:NAD+ 1-oxidoreductase, EC 1.1.1.202
   NAD + 1,3-Propanediol <=> NADH + H+ + 3-Hydroxypropanal  (cytosol)
   Genes: (337330_._9_._peg_._2181 or 337330_._9_._peg_._2182) or (337330_._9_._peg_._2181 or 337330_._9_._peg_._2182)